bin16.mdl (vicru93/Community-scale-metabolic-modelling-in-AD): Cysteine Metabolism
Organism: an organism or community that the file does not name
3 reactions and 8 genes.
The model file names no subsystems; reactions are grouped by the subsystem or pathway that their identifiers have in BiGG, VMH, KEGG or MetaCyc, so a group may be only a fragment of its pathway.

1. Sulfate adenyltransferase (rxn09240_c0)
   H2O + ATP + GTP + Sulfate -> Phosphate + PPi + GDP + H+ + APS  (cytosol)
   Genes: bin16_IDBA_re-assembly_contigs.fa_assembly.RAST.CDS.984_mRNA and bin16_IDBA_re-assembly_contigs.fa_assembly.RAST.CDS.985 and bin16_IDBA_re-assembly_contigs.fa_assembly.RAST.CDS.984 and bin16_IDBA_re-assembly_contigs.fa_assembly.RAST.CDS.985_mRNA
   MetaNetX MNXR104241

2. O3-acetyl-L-serine:thiosulfate 2-amino-2-carboxyethyltransferase (reducing, L-cysteine-forming) (rxn05733_c0), EC 2.5.1.47, 2.5.1.49
   H2S2O3 + O-Acetyl-L-serine + trdrd -> Acetate + H+ + Sulfite + L-Cysteine + trdox  (cytosol)
   Genes: bin16_IDBA_re-assembly_contigs.fa_assembly.RAST.CDS.1203_mRNA and bin16_IDBA_re-assembly_contigs.fa_assembly.RAST.CDS.1203
   KEGG R04859; MetaNetX MNXR95636

3. Adenosine 3',5'-bisphosphate 3'-phosphohydrolase (rxn00137_c0), EC 3.1.3.7
   H2O + Adenosine 3-5-bisphosphate -> Phosphate + AMP  (cytosol)
   Genes: bin16_IDBA_re-assembly_contigs.fa_assembly.RAST.CDS.1575 and bin16_IDBA_re-assembly_contigs.fa_assembly.RAST.CDS.1575_mRNA
   Rhea 10041, 10043; KEGG R00188; MetaNetX MNXR96321

Genes: bin16_IDBA_re-assembly_contigs.fa_assembly.RAST.CDS.984_mRNA, bin16_IDBA_re-assembly_contigs.fa_assembly.RAST.CDS.985, bin16_IDBA_re-assembly_contigs.fa_assembly.RAST.CDS.984, bin16_IDBA_re-assembly_contigs.fa_assembly.RAST.CDS.985_mRNA, bin16_IDBA_re-assembly_contigs.fa_assembly.RAST.CDS.1203_mRNA, bin16_IDBA_re-assembly_contigs.fa_assembly.RAST.CDS.1203, bin16_IDBA_re-assembly_contigs.fa_assembly.RAST.CDS.1575, bin16_IDBA_re-assembly_contigs.fa_assembly.RAST.CDS.1575_mRNA